One subsystem of 1720194.0 (lanl/friendlyNets), a genome-scale metabolic model of Clostridium sp. AT4: 16 reactions and 14 genes.
The model file names no subsystems; reactions are grouped by the subsystem or pathway that their identifiers have in BiGG, VMH, KEGG or MetaCyc, so a group may be only a fragment of its pathway.

1. NAD+ phosphohydrolase, EC 3.6.1.22, 3.6.1.9
   H2O + NAD => AMP + 2 H+ + Nicotinamide ribonucleotide  (cytosol)
   Genes: WP_066543927.1

2. Nicotinamide ribonucleotide phosphohydrolase, EC 3.1.3.5
   Nicotinamide ribonucleotide + H2O => N-Ribosylnicotinamide + Phosphate  (cytosol)
   Genes: WP_066543468.1

3. N-Ribosylnicotinamide:orthophosphate ribosyltransferase, EC 2.4.2.1
   Phosphate + N-Ribosylnicotinamide <=> H+ + Nicotinamide + Ribose 1-phosphate  (cytosol)
   Genes: WP_066548591.1 or WP_066544952.1

4. Nicotinamide amidohydrolase, EC 3.5.1.19, 3.5.1.4
   Nicotinamide + H2O => Niacin + NH3  (cytosol)
   Genes: WP_066549150.1

5. nicotinic acid mononucleotide pyrophosphorylase, EC 2.4.2.11, 6.3.4.21
   H2O + ATP + PRPP + Niacin => ADP + Phosphate + PPi + H+ + Nicotinate ribonucleotide  (cytosol)
   Genes: WP_066549201.1

6. Nicotinate D-ribonucleotide phosphohydrolase, EC 3.1.3.5
   Nicotinate ribonucleotide + H2O => Nicotinate D-ribonucleoside + Phosphate  (cytosol)
   Genes: WP_066543468.1 or WP_066550498.1

7. Nicotinate D-ribonucleoside:orthophosphate ribosyltransferase, EC 2.4.2.1
   Phosphate + Nicotinate D-ribonucleoside <=> H+ + Niacin + Ribose 1-phosphate  (cytosol)
   Genes: WP_066548591.1 or WP_066544952.1

8. Nicotinate D-ribonucleotide:diphosphate phosphoribosyltransferase, EC 2.4.2.11
   PPi + Nicotinate ribonucleotide <=> PRPP + Niacin  (cytosol)
   Genes: WP_066549201.1

9. Nicotinate-nucleotide:pyrophosphate phosphoribosyltransferase (carboxylating), EC 2.4.2.19
   H+ + PRPP + Quinolinate => CO2 + PPi + Nicotinate ribonucleotide  (cytosol)
   Genes: WP_066545331.1

10. Nicotinamide-D-ribonucleotide amidohydrolase, EC 3.5.1.42
   H2O + Nicotinamide ribonucleotide <=> NH3 + Nicotinate ribonucleotide  (cytosol)
   Genes: WP_066548770.1

11. ATP:nicotinamide-nucleotide adenylyltransferase, EC 2.7.7.1, 2.7.7.18
   ATP + Nicotinate ribonucleotide <=> Deamido-NAD + PPi  (cytosol)
   Genes: WP_066548458.1

12. deamido-NAD+:ammonia ligase (AMP-forming), EC 6.3.1.5, 6.3.5.1
   ATP + NH3 + Deamido-NAD => NAD + PPi + AMP + 2 H+  (cytosol)
   Genes: WP_066549367.1

13. ATP:nicotinamide-nucleotide adenylyltransferase, EC 2.7.7.1, 2.7.7.18
   ATP + Nicotinamide ribonucleotide => NAD + PPi  (cytosol)
   Genes: WP_066548458.1

14. ATP:NAD+ 2'-phosphotransferase, EC 2.7.1.23
   ATP + NAD => NADP + ADP + H+  (cytosol)
   Genes: WP_066546742.1

15. L-aspartate:oxygen oxidoreductase, EC 1.4.3.16
   O2 + L-Aspartate => H2O2 + H+ + Iminoaspartate  (cytosol)
   Genes: WP_066545330.1

16. glycerone phosphate:iminosuccinate alkyltransferase (cyclizing), EC 2.5.1.72
   Glycerone-phosphate + Iminoaspartate => Quinolinate + 2 H2O + Phosphate  (cytosol)
   Genes: WP_066546122.1

Genes: WP_066546122.1, WP_066543468.1, WP_066550498.1, WP_066548770.1, WP_066545331.1, WP_066549150.1, WP_066548458.1, WP_066548591.1, WP_066544952.1, WP_066549201.1, WP_066543927.1, WP_066546742.1, WP_066545330.1, WP_066549367.1

Subsystem: Nicotinate and nicotinamide metabolism